BV (cumbof/muODE): L-isoleucine biosynthesis III
Organism: an organism or community that the file does not name
22 reactions and 5 genes.

1. methyloxaloacetate carboxy-lyase (2-oxobutanoate-forming) (rxn00736_c0), EC 4.1.1.112
   H+ + Methyloxaloacetate -> CO2 + 2-Oxobutyrate  (cytosol)
   Genes: CP000139_1_2002 or CP000139_1_2514
   KEGG R00995; MetaNetX MNXR106780

2. (S)-2-Aceto-2-hydroxybutanoate pyruvate-lyase (carboxylating) (rxn03194_c0), EC 2.2.1.6
   2-Hydroxyethyl-ThPP + 2-Oxobutyrate <-> TPP + 2-Aceto-2-hydroxybutanoate  (cytosol)
   Genes: CP000139_1_2582

3. pyruvate:thiamin diphosphate acetaldehydetransferase (decarboxylating) (rxn00011_c0), EC 2.2.1.6
   Pyruvate + H+ + TPP -> CO2 + 2-Hydroxyethyl-ThPP  (cytosol)
   Genes: CP000139_1_2582
   KEGG R00014; MetaNetX MNXR102428

4. 2-Acetolactate pyruvate-lyase (carboxylating) (rxn02185_c0), EC 2.2.1.6
   ALCTT + TPP <-> Pyruvate + 2-Hydroxyethyl-ThPP  (cytosol)
   Genes: CP000139_1_2582
   KEGG R03050; MetaNetX MNXR107912

5. pyruvate:pyruvate acetaldehydetransferase (decarboxylating) (rxn00003_c0), EC 2.2.1.6
   2 Pyruvate + H+ -> CO2 + ALCTT  (cytosol)
   Genes: CP000139_1_2582
   KEGG R00006; MetaNetX MNXR106335

6. 2,3-Dihydroxy-3-methylbutanoate:NADP+ oxidoreductase (isomerizing) (rxn02186_c0), EC 1.1.1.86
   ALCTT + H+ + NADPH -> NADP + 2,3-Dihydroxy-isovalerate  (cytosol)
   KEGG R03051; MetaNetX MNXR107913

7. 2,3-Dihydroxy-3-methylbutanoate hydro-lyase (rxn00898_c0), EC 4.2.1.9
   2,3-Dihydroxy-isovalerate -> H2O + 3-Methyl-2-oxobutanoate  (cytosol)
   Genes: CP000139_1_2581
   KEGG R01209; MetaNetX MNXR106867

8. L-Valine:2-oxoglutarate aminotransferase (rxn00903_c0), EC 2.6.1.42
   2-Oxoglutarate + L-Valine <-> L-Glutamate + 3-Methyl-2-oxobutanoate  (cytosol)
   Genes: CP000139_1_274
   KEGG R01214; MetaNetX MNXR96230

9. L-Leucine:2-oxoglutarate aminotransferase (rxn00806_c0), EC 2.6.1.42
   2-Oxoglutarate + L-Leucine <-> L-Glutamate + 4MOP  (cytosol)
   Genes: CP000139_1_274
   KEGG R01090; MetaNetX MNXR96229

10. L-Isoleucine:2-oxoglutarate aminotransferase (rxn01575_c0), EC 2.6.1.42
   2-Oxoglutarate + L-Isoleucine <-> L-Glutamate + 3MOP  (cytosol)
   Genes: CP000139_1_274
   KEGG R02199; MetaNetX MNXR96228

11. (R)-2,3-Dihydroxy-3-methylbutanoate:NADP+ oxidoreductase (isomerizing) (rxn03068_c0), EC 1.1.1.86
   NADP + 2,3-Dihydroxy-isovalerate <-> H+ + NADPH + 2-Oxo-3-hydroxyisovalerate  (cytosol)

12. (S)-2-Acetolactate methylmutase (rxn15511_c0), EC 1.1.1.86
   (2S)-2-hydroxy-2-methyl-3-oxobutanoate <-> 2-Oxo-3-hydroxyisovalerate  (cytosol)

13. pyruvate:2-oxobutanoate acetaldehydetransferase (decarboxylating) (rxn08043_c0), EC 2.2.1.6
   Pyruvate + H+ + 2-Oxobutyrate -> CO2 + 2-Aceto-2-hydroxybutanoate  (cytosol)
   Genes: CP000139_1_2582

14. (S)-2-Aceto-2-hydroxybutanoate:NADP+ oxidoreductase (isomerizing) (rxn03436_c0), EC 1.1.1.86
   2-Aceto-2-hydroxybutanoate <-> (R)-3-Hydroxy-3-methyl-2-oxopentanoate  (cytosol)

15. (R)-2,3-Dihydroxy-3-methylpentanoate:NADP+ oxidoreductase (isomerizing) (rxn03435_c0), EC 1.1.1.86
   NADP + 2,3-Dihydroxy-3-methylvalerate <-> H+ + NADPH + (R)-3-Hydroxy-3-methyl-2-oxopentanoate  (cytosol)

16. ketol-acid reductoisomerase (2-Acetolactate) (rxn08764_c0), EC 1.1.1.86
   H+ + NADPH + 2-Aceto-2-hydroxybutanoate <-> NADP + 2,3-Dihydroxy-3-methylvalerate  (cytosol)

17. (R)-2,3-Dihydroxy-3-methylpentanoate hydro-lyase (rxn03437_c0), EC 4.2.1.9
   2,3-Dihydroxy-3-methylvalerate -> H2O + 3MOP  (cytosol)
   Genes: CP000139_1_2581

18. dihydroxy-acid dehydratase (2,3-dihydroxy-3-methylpentanoate) (rxn09889_c0), EC 4.2.1.9
   2,3-Dihydroxy-3-methylvalerate -> H2O + (R)-2-Oxo-3-methylpentanoate  (cytosol)
   Genes: CP000139_1_2581

19. pyruvate:pyruvate acetaldehydetransferase (decarboxylating) (rxn15021_c0), EC 2.2.1.6
   2 Pyruvate + H+ -> CO2 + (2S)-2-hydroxy-2-methyl-3-oxobutanoate  (cytosol)
   Genes: CP000139_1_2582

20. (R)-2,3-Dihydroxy-3-methylbutanoate:NADP+ oxidoreductase (isomerizing) (rxn15466_c0), EC 1.1.1.86
   NADP + (2R)-2,3-dihydroxy-3-methylbutanoate <-> H+ + NADPH + (2S)-2-hydroxy-2-methyl-3-oxobutanoate  (cytosol)

21. (S)-2-Acetolactate pyruvate-lyase (carboxylating) (rxn15491_c0), EC 2.2.1.6
   TPP + (2S)-2-hydroxy-2-methyl-3-oxobutanoate <-> Pyruvate + 2-Hydroxyethyl-ThPP  (cytosol)
   Genes: CP000139_1_2582

22. (R)-2,3-Dihydroxy-3-methylbutanoate hydro-lyase (rxn15467_c0), EC 4.2.1.9
   (2R)-2,3-dihydroxy-3-methylbutanoate -> H2O + 3-Methyl-2-oxobutanoate  (cytosol)
   Genes: CP000139_1_2581